One subsystem of 793_or_mb1_mdr_rdr_dp_mb2_lib_bz_fix (JorgeAEP/JorgeEspejel_MasterThesis), a genome-scale metabolic model of an organism or community that the file does not name: 3 reactions and 8 genes.
The model file names no subsystems; reactions are grouped by the subsystem or pathway that their identifiers have in BiGG, VMH, KEGG or MetaCyc, so a group may be only a fragment of its pathway.

1. 1,3-propanediol dehydrogenase, EC 1.1.1.202
   3-Hydroxypropanal + H+ + NADH ⇌ 1,3-Propanediol + NAD+  (cytosol)
   Genes: COIDJP_01884 or COIDJP_05906
   Rhea 23188, 23189; KEGG R03119; MetaNetX MNXR94691

2. Inositol 2-dehydrogenase, EC 1.1.1.18
   Myo-Inositol + NAD+ → 2-Inosose + H+ + NADH  (cytosol)
   Genes: COIDJP_01402 or COIDJP_02267 or COIDJP_06132
   Rhea 16949, 16950; KEGG R01183; MetaNetX MNXR100842

3. 3-oxoacid CoA-transferase (Succinyl-CoA: acetoacetate), EC 2.8.3.5
   Acetoacetate + Succinyl-CoA ⇌ Acetoacetyl-CoA + Succinate  (cytosol)
   Genes: COIDJP_05502 or (COIDJP_01555 and COIDJP_01556)
   Rhea 25480, 25481; KEGG R00410; MetaNetX MNXR102148

Genes: COIDJP_01884, COIDJP_05906, COIDJP_01402, COIDJP_02267, COIDJP_06132, COIDJP_05502, COIDJP_01555, COIDJP_01556

Subsystem: Central Metabolism